Streptomycin biosynthesis - Brevundimonas sp. SGAir0440
KEGG pathway brev00521
Organism: Brevundimonas sp. SGAir0440 (Prokaryotes > Bacteria > Alphaproteobacteria > Brevundimonas)
Projected from a reference pathway through KEGG orthologs, so not all of it need apply to this organism.
Class: Metabolism > Biosynthesis of other secondary metabolites

[dTDP-L-Rha biosynthesis, Glc-1P => dTDP-L-Rha (module M00793, complete in this genome)]
Step 1: D-Glucose 1-phosphate => dTDP-glucose. dTTP + D-Glucose 1-phosphate <=> Diphosphate + dTDP-glucose (R02328, EC 2.7.7.24). Catalysed by glucose-1-phosphate thymidylyltransferase: rfbA (E7T10_02330).
Step 2: dTDP-glucose => dTDP-4-oxo-6-deoxy-D-glucose. dTDP-glucose <=> dTDP-4-oxo-6-deoxy-D-glucose + H2O (R06513, EC 4.2.1.46). Catalysed by dTDP-glucose 4,6-dehydratase: rfbB (E7T10_02340).
Step 3: dTDP-4-oxo-6-deoxy-D-glucose <=> dTDP-4-dehydro-beta-L-rhamnose (R06514, EC 5.1.3.13). Catalysed by dTDP-4-dehydrorhamnose 3,5-epimerase: rfbC (E7T10_02345).
Step 4: dTDP-4-dehydro-beta-L-rhamnose => dTDP-L-rhamnose. dTDP-L-rhamnose + NADP+ <=> dTDP-4-dehydro-beta-L-rhamnose + NADPH + H+ (R02777, EC 1.1.1.133). Catalysed by dTDP-4-dehydrorhamnose reductase: rfbD (E7T10_02335).

[Further reactions]
- D-Glucose 1-phosphate <=> D-Glucose 6-phosphate (R08639, EC 5.4.2.2). Catalysed by phosphoglucomutase: E7T10_14605; phosphomannomutase / phosphoglucomutase: E7T10_02235.
- 1D-myo-Inositol 3-phosphate => myo-Inositol. 1D-myo-Inositol 3-phosphate + H2O <=> myo-Inositol + Orthophosphate (R01187, EC 3.1.3.25). Catalysed by myo-inositol-1(or 4)-monophosphatase: E7T10_06590, E7T10_06950.
- D-Glucose => D-Glucose 6-phosphate. ATP + D-Glucose <=> ADP + D-Glucose 6-phosphate (R00299, EC 2.7.1.2). Catalysed by glucokinase: glk (E7T10_05020).

[Modules complete in this genome]
- dTDP-L-Rha biosynthesis, Glc-1P => dTDP-L-Rha (M00793)
